Vitamin B12 metabolism in an organism or community that the file does not name
Subsystem of Psychrobacter_sp_A19_bc63_testmultiplegenomes (TheMEMOLab/SalmonMicrobialGenomeAtlas_SMGA), a genome-scale metabolic model of an organism or community that the file does not name. It holds 12 reactions and 7 genes.

- ATP + Cobinamide + H+ <=> Adenosyl cobinamide + triphosphate(5-) in the cytosol. Cobinamide adenyltransferase (EC 2.5.1.17), encoded by Psychrobacter_sp._A19_bc63__testmultiplegenomes.RAST.CDS.1417 or Psychrobacter_sp._A19_bc63__testmultiplegenomes.RAST.CDS.2154.
- Adenosyl cobinamide + ATP => Adenosyl cobinamide phosphate + ADP + H+ in the cytosol. Adenosyl cobinamide kinase (EC 2.7.1.156), no gene assigned.
- Adenosyl cobinamide phosphate + GTP + H+ => Adenosine-GDP-cobinamide + Diphosphate in the cytosol. Adenosyl cobinamide phosphate guanyltransferase (EC 2.7.7.62), no gene assigned.
- Adenosine-GDP-cobinamide + N1-(alpha-D-ribosyl)-5,6-dimethylbenzimidazole => Adenosylcobalamin + GMP + H+ in the cytosol. Adenosylcobalamin 5-phosphate synthase (EC 2.7.8.26), no gene assigned.
- ATP + Cob(I)alamin + H+ <=> Adenosylcobalamin + triphosphate(5-) in the cytosol. cob(I)alamin adenosyltransferase (EC 2.5.1.17), encoded by Psychrobacter_sp._A19_bc63__testmultiplegenomes.RAST.CDS.1417 or Psychrobacter_sp._A19_bc63__testmultiplegenomes.RAST.CDS.2154.
- 2 S-Adenosyl-L-methionine + Coproporphyrinogen III => 2 CO2 + 2 5-Deoxyadenosine + 2 L-methionine + Protoporphyrinogen IX in the cytosol. Oxygen Independent coproporphyrinogen-III oxidase (EC 1.3.98.3, 1.3.99.22), encoded by Psychrobacter_sp._A19_bc63__testmultiplegenomes.RAST.CDS.3473.
- ATP + Cob(I)yrinate a,c diamide + H+ => Adenosyl cobyrinate diamide + triphosphate(5-) in the cytosol. cob(I)yrinic acid a,c-diamide adenosyltransferase (EC 2.5.1.17), encoded by Psychrobacter_sp._A19_bc63__testmultiplegenomes.RAST.CDS.1417 or Psychrobacter_sp._A19_bc63__testmultiplegenomes.RAST.CDS.2154.
- N1-(5-Phospho-alpha-D-ribosyl)-5,6-dimethylbenzimidazole + H2O => phosphate + N1-(alpha-D-ribosyl)-5,6-dimethylbenzimidazole in the cytosol. alpha-ribazole 5-phosphate phosphatase (EC 3.1.3.73), no gene assigned.
- S-Adenosyl-L-methionine + Uroporphyrinogen III <=> S-Adenosyl-L-homocysteine + H+ + Precorrin 1 in the cytosol. S adenosyl L methionine uroporphyrinogen III C methyltransferase, encoded by Psychrobacter_sp._A19_bc63__testmultiplegenomes.RAST.CDS.1642 or Psychrobacter_sp._A19_bc63__testmultiplegenomes.RAST.CDS.1640 or Psychrobacter_sp._A19_bc63__testmultiplegenomes.RAST.CDS.1641 or Psychrobacter_sp._A19_bc63__testmultiplegenomes.RAST.CDS.1643.
- S-Adenosyl-L-methionine + Precorrin 1 <=> S-Adenosyl-L-homocysteine + dihydrosirohydrochlorin in the cytosol. S adenosyl L methionine precorrin 1 C methyltransferase, encoded by Psychrobacter_sp._A19_bc63__testmultiplegenomes.RAST.CDS.1642 or Psychrobacter_sp._A19_bc63__testmultiplegenomes.RAST.CDS.1641 or Psychrobacter_sp._A19_bc63__testmultiplegenomes.RAST.CDS.1640 or Psychrobacter_sp._A19_bc63__testmultiplegenomes.RAST.CDS.1643.
- dihydrosirohydrochlorin + NAD+ => H+ + NADH + sirohydrochlorin in the cytosol. sirohydrochlorin dehydrogenase (NAD) (EC 1.3.1.76), encoded by Psychrobacter_sp._A19_bc63__testmultiplegenomes.RAST.CDS.1642 or Psychrobacter_sp._A19_bc63__testmultiplegenomes.RAST.CDS.1641 or Psychrobacter_sp._A19_bc63__testmultiplegenomes.RAST.CDS.1640 or Psychrobacter_sp._A19_bc63__testmultiplegenomes.RAST.CDS.1643.
- Fe2+ + sirohydrochlorin => 3 H+ + Siroheme in the cytosol. sirohydrochlorin ferrochelatase (EC 4.99.1.4), encoded by Psychrobacter_sp._A19_bc63__testmultiplegenomes.RAST.CDS.1642 or Psychrobacter_sp._A19_bc63__testmultiplegenomes.RAST.CDS.1640 or Psychrobacter_sp._A19_bc63__testmultiplegenomes.RAST.CDS.1641 or Psychrobacter_sp._A19_bc63__testmultiplegenomes.RAST.CDS.1643.

Genes: Psychrobacter_sp._A19_bc63__testmultiplegenomes.RAST.CDS.1417, Psychrobacter_sp._A19_bc63__testmultiplegenomes.RAST.CDS.2154, Psychrobacter_sp._A19_bc63__testmultiplegenomes.RAST.CDS.3473, Psychrobacter_sp._A19_bc63__testmultiplegenomes.RAST.CDS.1642, Psychrobacter_sp._A19_bc63__testmultiplegenomes.RAST.CDS.1641, Psychrobacter_sp._A19_bc63__testmultiplegenomes.RAST.CDS.1640, Psychrobacter_sp._A19_bc63__testmultiplegenomes.RAST.CDS.1643